One subsystem of filtered-Reactions.tbl (DriesClose/Validation-PaRMMoSaHN), a genome-scale metabolic model of an organism or community that the file does not name: 42 reactions and 13 genes.

- 2-Phospho-D-glycerate ⇌ H2O + Phosphoenolpyruvate in the cytosol. 2-phospho-D-glycerate hydro-lyase (phosphoenolpyruvate-forming) (EC 4.2.1.11), encoded by MAHDIM_02005 or MAHDIM_03710.
- H+ + ADP + Phosphoenolpyruvate → Pyruvate + ATP in the cytosol. ATP:pyruvate 2-O-phosphotransferase (EC 2.7.1.40), encoded by MAHDIM_07585.
- H+ + Phosphoenolpyruvate + GDP → Pyruvate + GTP in the cytosol. GTP:pyruvate 2-O-phosphotransferase (EC 2.7.1.40), encoded by MAHDIM_07585.
- H+ + Phosphoenolpyruvate + CDP → Pyruvate + CTP in the cytosol. CTP:pyruvate 2-O-phosphotransferase (EC 2.7.1.40), encoded by MAHDIM_07585.
- CTP + D-fructose-6-phosphate → H+ + CDP + D-fructose-1,6-bisphosphate in the cytosol. CTP:D-fructose-6-phosphate 1-phosphotransferase (EC 2.7.1.11), encoded by MAHDIM_07590.
- H2O + D-fructose-1,6-bisphosphate → Phosphate + D-fructose-6-phosphate in the cytosol. D-Fructose-1,6-bisphosphate 1-phosphohydrolase (EC 3.1.3.11), encoded by MAHDIM_01905.
- ATP + D-fructose-6-phosphate → H+ + ADP + D-fructose-1,6-bisphosphate in the cytosol. ATP:D-fructose-6-phosphate 1-phosphotransferase (EC 2.7.1.11), encoded by MAHDIM_07590.
- D-fructose-1,6-bisphosphate ⇌ Glycerone-phosphate + Glyceraldehyde3-phosphate in the cytosol. D-fructose-1,6-bisphosphate D-glyceraldehyde-3-phosphate-lyase (glycerone-phosphate-forming) (EC 4.1.2.13, 4.1.2.7), encoded by MAHDIM_11065.
- Glyceraldehyde3-phosphate ⇌ Glycerone-phosphate in the cytosol. D-glyceraldehyde-3-phosphate aldose-ketose-isomerase (EC 5.3.1.1), encoded by MAHDIM_06465.
- Sedoheptulose 1,7-bisphosphate ⇌ Glycerone-phosphate + D-Erythrose4-phosphate in the cytosol. Sedoheptulose 1,7-bisphosphate D-glyceraldehyde-3-phosphate-lyase (EC 4.1.2.13, 4.1.2.7), encoded by MAHDIM_11065.
- D-fructose-1-phosphate ⇌ Glycerone-phosphate + D-Glyceraldehyde in the cytosol. D-Fructose 1-phosphate D-glyceraldehyde-3-phosphate-lyase (EC 4.1.2.13, 4.1.2.7), encoded by MAHDIM_11065.
- 1,6-di-O-phosphonato-beta-D-fructofuranose ⇌ Glycerone-phosphate + Glyceraldehyde3-phosphate in the cytosol. beta-D-fructose-1,6-bisphosphate D-glyceraldehyde-3-phosphate-lyase (glycerone-phosphate-forming) (EC 4.1.2.13, 4.1.2.7), encoded by MAHDIM_11065.
- Phosphate + NAD + Glyceraldehyde3-phosphate ⇌ H+ + NADH + 1,3-Bisphospho-D-glycerate in the cytosol. D-Glyceraldehyde-3-phosphate:NAD+ oxidoreductase(phosphorylating) (EC 1.2.1.12), encoded by MAHDIM_03160 or MAHDIM_12715.
- ATP + 3-Phosphoglycerate ⇌ ADP + 1,3-Bisphospho-D-glycerate in the cytosol. ATP:3-phospho-D-glycerate 1-phosphotransferase (EC 2.7.2.3), encoded by MAHDIM_01840.
- UTP + D-fructose-6-phosphate → H+ + UDP + D-fructose-1,6-bisphosphate in the cytosol. UTP:D-fructose-6-phosphate 1-phosphotransferase (EC 2.7.1.11), encoded by MAHDIM_07590.
- ITP + D-fructose-6-phosphate → H+ + IDP + D-fructose-1,6-bisphosphate in the cytosol. ITP:D-fructose-6-phosphate 1-phosphotransferase (EC 2.7.1.11), encoded by MAHDIM_07590.
- H+ + Phosphoenolpyruvate + IDP → Pyruvate + ITP in the cytosol. ITP:pyruvate 2-O-phosphotransferase (EC 2.7.1.40), encoded by MAHDIM_07585.
- ITP + Sedoheptulose7-phosphate → H+ + IDP + Sedoheptulose 1,7-bisphosphate in the cytosol. ITP:Sedoheptulose 7-phosphate 1-phosphotransferase (EC 2.7.1.11), encoded by MAHDIM_07590.
- ITP + D-Tagatose 6-phosphate → H+ + IDP + D-Tagatose 1,6-biphosphate in the cytosol. ITP:D-Tagatose 6-phosphate 1-phosphotransferase (EC 2.7.1.11), encoded by MAHDIM_07590.
- ITP + 6-O-phosphonato-beta-D-fructofuranose → H+ + IDP + 1,6-di-O-phosphonato-beta-D-fructofuranose in the cytosol. ITP:D-fructose-6-phosphate 1-phosphotransferase (EC 2.7.1.11), encoded by MAHDIM_07590.
- H2O + 1,6-di-O-phosphonato-beta-D-fructofuranose → Phosphate + 6-O-phosphonato-beta-D-fructofuranose in the cytosol. beta-D-Fructose 1,6-bisphosphate 1-phosphohydrolase (EC 3.1.3.11), encoded by MAHDIM_01905.
- CTP + 6-O-phosphonato-beta-D-fructofuranose → H+ + CDP + 1,6-di-O-phosphonato-beta-D-fructofuranose in the cytosol. CTP:D-fructose-6-phosphate 1-phosphotransferase (EC 2.7.1.11), encoded by MAHDIM_07590.
- H2O + 1,6-di-O-phosphonato-beta-D-fructofuranose → Phosphate + D-fructose-6-phosphate in the cytosol. Fructose-bisphosphatase (EC 3.1.3.11), encoded by MAHDIM_01905.
- D-glucose-6-phosphate ⇌ D-fructose-6-phosphate in the cytosol. D-glucose-6-phosphate aldose-ketose-isomerase (EC 5.3.1.9), encoded by MAHDIM_12300.
- beta-D-Glucose 6-phosphate ⇌ D-fructose-6-phosphate in the cytosol. beta-D-Glucose 6-phosphate ketol-isomerase (EC 5.3.1.9), encoded by MAHDIM_12300.
- UTP + 6-O-phosphonato-beta-D-fructofuranose → H+ + UDP + 1,6-di-O-phosphonato-beta-D-fructofuranose in the cytosol. UTP:D-fructose-6-phosphate 1-phosphotransferase (EC 2.7.1.11), encoded by MAHDIM_07590.
- 6-O-phosphonato-alpha-D-glucopyranose ⇌ 6-O-phosphonato-beta-D-fructofuranose in the cytosol. alpha-D-Glucose 6-phosphate ketol-isomerase (EC 5.3.1.9), encoded by MAHDIM_12300.
- ATP + 6-O-phosphonato-beta-D-fructofuranose → H+ + ADP + 1,6-di-O-phosphonato-beta-D-fructofuranose in the cytosol. ATP:D-fructose-6-phosphate 1-phosphotransferase (EC 2.7.1.11), encoded by MAHDIM_07590.
- CTP + Sedoheptulose7-phosphate → H+ + CDP + Sedoheptulose 1,7-bisphosphate in the cytosol. CTP:Sedoheptulose 7-phosphate 1-phosphotransferase (EC 2.7.1.11), encoded by MAHDIM_07590.
- CTP + D-Tagatose 6-phosphate → H+ + CDP + D-Tagatose 1,6-biphosphate in the cytosol. CTP:D-Tagatose 6-phosphate 1-phosphotransferase (EC 2.7.1.11), encoded by MAHDIM_07590.
- H+ + UDP + Phosphoenolpyruvate → Pyruvate + UTP in the cytosol. UTP:pyruvate 2-O-phosphotransferase (EC 2.7.1.40), encoded by MAHDIM_07585.
- UTP + Sedoheptulose7-phosphate → H+ + UDP + Sedoheptulose 1,7-bisphosphate in the cytosol. UTP:Sedoheptulose 7-phosphate 1-phosphotransferase (EC 2.7.1.11), encoded by MAHDIM_07590.
- UTP + D-Tagatose 6-phosphate → H+ + UDP + D-Tagatose 1,6-biphosphate in the cytosol. UTP:D-Tagatose 6-phosphate 1-phosphotransferase (EC 2.7.1.11), encoded by MAHDIM_07590.
- H+ + Phosphoenolpyruvate + dADP → Pyruvate + dATP in the cytosol. dATP:pyruvate 2-O-phosphotransferase (EC 2.7.1.40), encoded by MAHDIM_07585.
- H+ + Phosphoenolpyruvate + dGDP → Pyruvate + dGTP in the cytosol. dGTP:pyruvate 2-O-phosphotransferase (EC 2.7.1.40), encoded by MAHDIM_07585.
- H+ + Phosphoenolpyruvate + NDP → Pyruvate + NTP in the cytosol. NTP:pyruvate O2-phosphotransferase (EC 2.7.1.40), encoded by MAHDIM_07585.
- H2O + DPG → Phosphate + 2 H+ + 3-Phosphoglycerate in the cytosol. 2,3-bisphospho-D-glycerate 2-phosphohydrolase (EC 5.4.2.11, 3.1.3.13), encoded by MAHDIM_02330.
- 2-Phospho-D-glycerate ⇌ 3-Phosphoglycerate in the cytosol. 2-Phospho-D-glycerate 2,3-phosphomutase (EC 5.4.2.11, 3.1.3.13), encoded by MAHDIM_02330.
- ATP + Sedoheptulose7-phosphate → H+ + ADP + Sedoheptulose 1,7-bisphosphate in the cytosol. ATP:Sedoheptulose 7-phosphate 1-phosphotransferase (EC 2.7.1.11), encoded by MAHDIM_07590.
- D-glucose-6-phosphate ⇌ beta-D-Glucose 6-phosphate in the cytosol. alpha-D-Glucose 6-phosphate ketol-isomerase (EC 5.3.1.9), encoded by MAHDIM_12300.
- ATP + D-Tagatose 6-phosphate → H+ + ADP + D-Tagatose 1,6-biphosphate in the cytosol. ATP:D-tagatose-6-phosphate 1-phosphotransferase (EC 2.7.1.11), encoded by MAHDIM_05885 or MAHDIM_07590.
- 3-Phospho-D-erythronate ⇌ H2O + Phosphoenol-4-deoxy-3-tetrulosonate in the cytosol. 3-Phospho-D-erythronate hydro-lyase (EC 4.2.1.11), encoded by MAHDIM_02005 or MAHDIM_03710.

Subsystem: glycolysis I (from glucose 6-phosphate)